Fatty Acid Degradation in Leishmania major strain Friedlin
Subsystem of iAC560 (opencobra/m_model_collection), a genome-scale metabolic model of Leishmania major strain Friedlin. It holds 9 reactions and 10 genes.
The model file names no subsystems; reactions are grouped by the subsystem or pathway that their identifiers have in BiGG, VMH, KEGG or MetaCyc, so a group may be only a fragment of its pathway.

- Butanoyl CoA + FAD -> FADH2 + trans But 2 enoyl CoA in the mitochondria. butyryl-CoA dehydrogenase, encoded by LmjF06.0880 or LmjF28.2510.
- FAD + Decanoyl CoA -> FADH2 + trans Dec 2 enoyl CoA in the mitochondria. decanoyl-CoA dehydrogenase, encoded by LmjF28.2510 or LmjF06.0880.
- FAD + Dodecanoyl CoA n C120CoA -> FADH2 + trans Dodec 2 enoyl CoA in the mitochondria. dodecanoyl-CoA dehydrogenase, encoded by LmjF06.0880 or LmjF28.2510.
- Gamma linolenic acid 183 + ATP + CoA <-> Diphosphate + gamma Linoyl CoA n C1836 9 12CoA + AMP in the cytosol. fatty-acid--CoA ligase (gamla), encoded by LmjF01.0470 or LmjF01.0490 or LmjF01.0500 or LmjF01.0510 or LmjF01.0520 or LmjF01.0530 or LmjF03.0230 or LmjF13.0420.
- tetradecanoate C140 + ATP + CoA <-> Diphosphate + Tetradecanoyl CoA n C140CoA + AMP in the cytosol. fatty-acid--CoA ligase (tetradecanoate), encoded by LmjF01.0470 or LmjF01.0490 or LmjF01.0500 or LmjF01.0510 or LmjF01.0520 or LmjF01.0530 or LmjF03.0230 or LmjF13.0420.
- ATP + CoA + Alpha linolenic acid 183 <-> Diphosphate + alpha Linoyl CoA n C1839 12 15CoA + AMP in the cytosol. fatty-acid--CoA ligase (alpla), encoded by LmjF01.0470 or LmjF01.0490 or LmjF01.0500 or LmjF01.0510 or LmjF01.0520 or LmjF01.0530 or LmjF03.0230 or LmjF13.0420.
- FAD + Hexanoyl CoA -> FADH2 + trans Hex 2 enoyl CoA in the mitochondria. hexanoyl-CoA dehydrogenase, encoded by LmjF28.2510 or LmjF06.0880.
- FAD + Octanoyl CoA -> FADH2 + trans Oct 2 enoyl CoA in the mitochondria. octanoyl-CoA dehydrogenase, encoded by LmjF06.0880 or LmjF28.2510.
- FAD + Tetradecanoyl CoA n C140CoA -> FADH2 + trans Tetradec 2 enoyl CoA in the mitochondria. tetradecanoyl-CoA dehydrogenase, encoded by LmjF06.0880 or LmjF28.2510.